Nitrosococcus oceani ATCC 19707 SEED model (ModelSEED/ProjectNotebooks): Coenzyme B12 biosynthesis
Organism: Nitrosococcus oceani ATCC 19707
3 reactions and 1 gene.

- ATP + Cobinamide ⇌ Triphosphate + Adenosyl cobinamide in the cytosol. ATP:cobinamide Cobeta-adenosyltransferase (EC 2.5.1.17), encoded by peg.921.
- ATP + Cob(I)yrinate diamide ⇌ Triphosphate + Adenosyl cobyrinate diamide in the cytosol. ATP:cob(I)yrinic acid-a,c-diamide Cobeta-adenosyltransferase (EC 2.5.1.17), encoded by peg.921.
- ATP + Cbl ⇌ Calomide + Triphosphate in the cytosol. cob(I)alamin adenosyltransferase (EC 2.5.1.17), encoded by peg.921.